One subsystem of AGORA2 Erysipelotrichaceae nov ERR1022417, a genome-scale metabolic model of Erysipelotrichaceae nov ERR1022417, version 2.01: 4 reactions and 4 genes.

1. GTP diphosphokinase, EC 2.7.6.5
   ATP + GTP => AMP + Guanosine 3-diphosphate 5-triphosphate + H+  (cytosol)
   Genes: ERR1022417.contigs.RAST.CDS.3146 or ERR1022417.contigs.RAST.CDS.175

2. 5-Nucleotidase (dTMP), EC 3.1.3.35, 3.1.3.5, 3.1.3.89
   H2O + NMN => phosphate + N-Ribosylnicotinamide  (cytosol)
   Genes: ERR1022417.contigs.RAST.CDS.3008

3. Riboflavin Kinase, EC 2.7.1.26
   ATP + Riboflavin => ADP + FMN + H+  (cytosol)
   Genes: ERR1022417.contigs.RAST.CDS.3004 and ERR1022417.contigs.RAST.CDS.3004

4. FMN Adenylyltransferase, EC 2.7.7.2
   ATP + FMN + H+ => FAD + Diphosphate  (cytosol)
   Genes: ERR1022417.contigs.RAST.CDS.3004 and ERR1022417.contigs.RAST.CDS.3004

Subsystem: Vitamin B2 metabolism